One subsystem of pair1_20-130GAP (csiro/PLUM), a genome-scale metabolic model of Pseudomonas aeruginosa PAO1: 17 reactions and 21 genes.
The model file names no subsystems; reactions are grouped by the subsystem or pathway that their identifiers have in BiGG, VMH, KEGG or MetaCyc, so a group may be only a fragment of its pathway.

1. Alanyl-tRNA synthetase, EC 6.1.1.7
   L-Alanine + ATP + tRNA(Ala) ⇌ L-Alanyl-tRNA(Ala) + AMP + Diphosphate  (cytosol)
   Genes: alaS

2. Arginyl-tRNA synthetase, EC 6.1.1.19
   L-Arginine + ATP + tRNA(Arg) → AMP + L-Arginyl-tRNA(Arg) + Diphosphate  (cytosol)
   Genes: argS

3. Aspartyl-tRNA synthetase, EC 6.1.1.12, 6.1.1.23
   L-Aspartate + ATP + tRNA(Asp) → AMP + L-Aspartyl-tRNA(Asp) + Diphosphate  (cytosol)
   Genes: aspS

4. Cysteinyl-tRNA synthetase, EC 6.1.1.15, 6.1.1.16
   ATP + L-Cysteine + tRNA(Cys) → AMP + L-Cysteinyl-tRNA(Cys) + Diphosphate  (cytosol)
   Genes: cysS

5. Glycyl-tRNA synthetase, EC 6.1.1.14
   ATP + Glycine + tRNA(Gly) → AMP + Glycyl-tRNA(Gly) + Diphosphate  (cytosol)
   Genes: glyQ and glyS

6. Histidyl-tRNA synthetase, EC 6.1.1.21
   ATP + L-Histidine + tRNA(His) → AMP + L-Histidyl-tRNA(His) + Diphosphate  (cytosol)
   Genes: PA4939 or hisS

7. Isoleucyl-tRNA synthetase, EC 6.1.1.5
   ATP + L-Isoleucine + tRNA(Ile) → AMP + L-Isoleucyl-tRNA(Ile) + Diphosphate  (cytosol)
   Genes: ileS

8. Leucyl-tRNA synthetase, EC 6.1.1.4
   ATP + L-Leucine + tRNA(Leu) → AMP + L-Leucyl-tRNA(Leu) + Diphosphate  (cytosol)
   Genes: leuS

9. Lysyl-tRNA synthetase, EC 6.1.1.6
   ATP + L-Lysine + tRNA(Lys) → AMP + L-Lysine-tRNA (Lys) + Diphosphate  (cytosol)
   Genes: lysS

10. Methionyl-tRNA synthetase, EC 6.1.1.10
   ATP + L-Methionine + tRNA(Met) → AMP + L-Methionyl-tRNA (Met) + Diphosphate  (cytosol)
   Genes: metG

11. Phenylalanyl-tRNA synthetase, EC 6.1.1.20
   ATP + L-Phenylalanine + tRNA(Phe) → AMP + L-Phenylalanyl-tRNA(Phe) + Diphosphate  (cytosol)
   Genes: pheS and pheT

12. Prolyl-tRNA synthetase, EC 6.1.1.15
   ATP + L-Proline + tRNA(Pro) → AMP + Diphosphate + L-Prolyl-tRNA(Pro)  (cytosol)
   Genes: proS

13. Seryl-tRNA synthetase, EC 6.1.1.11
   ATP + L-Serine + tRNA(Ser) → AMP + Diphosphate + L-Seryl-tRNA(Ser)  (cytosol)
   Genes: serS

14. Threonyl-tRNA synthetase, EC 6.1.1.3
   ATP + L-Threonine + tRNA(Thr) → AMP + Diphosphate + L-Threonyl-tRNA(Thr)  (cytosol)
   Genes: thrS

15. Tryptophanyl-tRNA synthetase, EC 6.1.1.2
   ATP + tRNA(Trp) + L-Tryptophan → AMP + Diphosphate + L-Tryptophanyl-tRNA(Trp)  (cytosol)
   Genes: trpS

16. Tyrosyl-tRNA synthetase, EC 6.1.1.1
   ATP + tRNA(Tyr) + L-Tyrosine → AMP + Diphosphate + L-Tyrosyl-tRNA(Tyr)  (cytosol)
   Genes: tyrS or tyrZ

17. Valyl-tRNA synthetase, EC 6.1.1.9
   ATP + tRNA(Val) + L-Valine → AMP + Diphosphate + L-Valyl-tRNA(Val)  (cytosol)
   Genes: valS

Genes: alaS, argS, aspS, cysS, glyQ, glyS, PA4939, hisS, ileS, leuS, lysS, metG, pheS, pheT, proS, serS, thrS, trpS, tyrS, tyrZ, valS

Subsystem: tRNA charging